Fatty Acid Degradation in Rothia dentocariosa
Subsystem of 2047.689 (emmamglass/PATHGENN), a genome-scale metabolic model of Rothia dentocariosa. It holds 7 reactions and 11 genes.
The model file names no subsystems; reactions are grouped by the subsystem or pathway that their identifiers have in BiGG, VMH, KEGG or MetaCyc, so a group may be only a fragment of its pathway.
Identifiers like ret:RHE_CH00460 are KEGG genes, often of other species, which seem to stand in for this genome's matching genes.

reaction | equation | compartment | EC | gene rule | PMID
primary_alcohol:NAD+ oxidoreductase | 1-Alcohol + NAD <=> NADH + H+ + RCHO | cytosol | 1.1.1.1, 1.1.1.71 | ret:RHE_CH00460 or rdn:HMPREF0733_11029 or efq:DR75_2149 or blo:BL1090 or lfu:HR49_11570 or std:SPPN_10495 | -
Aldehyde:NAD+ oxidoreductase | RCHO + H2O + NAD <=> Fatty acid + NADH + 2 H+ | cytosol | 1.2.1.3, 1.2.1.5 | rdn:HMPREF0733_11439 or sld:T261_0279 | -
Butanoyl-CoA:oxygen 2-oxidoreductase | Butyryl-CoA + FAD <=> Crotonyl-CoA + FADH2 | cytosol | 1.3.3.6, 1.3.8.1, 1.3.99.- | fnu:FN1424 or rdn:HMPREF0733_11794 | -
Probable Enoyl-Coa Hydratase/Isomerase | H2O + Crotonyl-CoA <=> (S)-3-Hydroxybutyryl-CoA | cytosol | 4.2.1.-, 4.2.1.17, 4.2.1.55 | dex:HWD60_13890 | -
Lauroyl-CoA:(acceptor) 2,3-oxidoreductase | FADH2 + (2E)-Dodecenoyl-CoA => Lauroyl-CoA + FAD | cytosol | 1.3.3.6, 1.3.99.-, 1.3.99.13 | rdn:HMPREF0733_11794 | -
Octanoyl-CoA:oxygen 2-oxidoreductase | FADH2 + (2E)-Octenoyl-CoA => Octanoyl-CoA + FAD | cytosol | 1.3.3.6, 1.3.99.-, 1.3.99.13 | rdn:HMPREF0733_11794 | -
Decanoyl-CoA:(acceptor) 2,3-oxidoreductase | FADH2 + (2E)-Decenoyl-CoA => Decanoyl-CoA + FAD | cytosol | 1.3.3.6, 1.3.99.-, 1.3.99.13 | rdn:HMPREF0733_11794 | -

Genes: rdn:HMPREF0733_11439, sld:T261_0279, ret:RHE_CH00460, rdn:HMPREF0733_11029, efq:DR75_2149, blo:BL1090, lfu:HR49_11570, std:SPPN_10495, dex:HWD60_13890, fnu:FN1424, rdn:HMPREF0733_11794